Cardiolipin Biosynthesis CL(20:2(11Z,14Z)/20:5(5Z,8Z,11Z,14Z,17Z)/16:1(9Z)/20:4(5Z,8Z,11Z,14Z)) (PW343196)

Organism: Mus musculus
Category: Metabolic
Propagated by homology from PW253324

Description
Cardiolipin (CL) is an important component of the inner mitochondrial membrane where it constitutes about 20% of the total lipid composition. It is essential for the optimal function of numerous enzymes that are involved in mitochondrial energy metabolism (Wikipedia). Cardiolipin biosynthesis occurs mainly in the mitochondria, but there also exists an alternative synthesis route for CDP-diacylglycerol that takes place in the endoplasmic reticulum. This second route may supplement this pathway. All membrane-localized enzymes are coloured dark green in the image. First, dihydroxyacetone phosphate (or glycerone phosphate) from glycolysis is used by the cytosolic enzyme glycerol-3-phosphate dehydrogenase [NAD(+)] to synthesize sn-glycerol 3-phosphate. Second, the mitochondrial outer membrane enzyme glycerol-3-phosphate acyltransferase esterifies an acyl-group to the sn-1 position of sn-glycerol 3-phosphate to form 1-acyl-sn-glycerol 3-phosphate (lysophosphatidic acid or LPA). Third, the enzyme 1-acyl-sn-glycerol-3-phosphate acyltransferase converts LPA into phosphatidic acid (PA or 1,2-diacyl-sn-glycerol 3-phosphate) by esterifying an acyl-group to the sn-2 position of the glycerol backbone. PA is then transferred to the inner mitochondrial membrane to continue cardiolipin synthesis. Fourth, magnesium-dependent phosphatidate cytidylyltransferase catalyzes the conversion of PA into CDP-diacylglycerol. Fifth, CDP-diacylglycerol--glycerol-3-phosphate 3-phosphatidyltransferase synthesizes phosphatidylglycerophosphate (PGP). Sixth, phosphatidylglycerophosphatase and protein-tyrosine phosphatase dephosphorylates PGP to form phosphatidylglycerol (PG). Last, cardiolipin synthase catalyzes the synthesis of cardiolipin by transferring a phosphatidyl group from a second CDP-diacylglycerol to PG. It requires a divalent metal cation cofactor.

Reactions among these elements
1. Dihydroxyacetone phosphate + NADH => Glycerol 3-phosphate + NAD; catalyst: Glycerol-3-phosphate dehydrogenase [NAD(+)], cytoplasmic (Gpd1)
2. Eicosadienoyl-CoA + Glycerol 3-phosphate => Coenzyme A + LysoPA(20:2(11Z,14Z)/0:0); catalyst: Glycerol-3-phosphate acyltransferase (Gpam)
3. LysoPA(20:2(11Z,14Z)/0:0) + Eicosapentaenoyl-CoA => Coenzyme A + PA(20:2(11Z,14Z)/20:5(5Z,8Z,11Z,14Z,17Z)); catalyst: 1-Acyl-sn-glycerol-3-phosphate acyltransferase epsilon

Proteins
Glycerol-3-phosphate dehydrogenase [NAD(+)], cytoplasmic (Gpd1, P13707); Glycerol-3-phosphate dehydrogenase [NAD(+)], cytoplasmic (Gpd1, Q5DTS5); 1-Acyl-sn-glycerol-3-phosphate acyltransferase epsilon (Agpat5, Q9D1E8); 1-acyl-sn-glycerol-3-phosphate acyltransferase epsilon (Agpat5, Q8CGN6); Phosphatidate cytidylyltransferase 2 (Cds2, Q99L43); Phosphatidate cytidylyltransferase 2 (Cds2, Q6NSU1); CDP-diacylglycerol--glycerol-3-phosphate 3-phosphatidyltransferase, mitochondrial (Pgs1, Q8BHF7); CDP-diacylglycerol--glycerol-3-phosphate 3-phosphatidyltransferase, mitochondrial (Pgs1, Q8R4R7); Phosphatidylglycerophosphatase and protein-tyrosine phosphatase 1 (Ptpmt1, Q66GT5); Phosphatidylglycerophosphatase and protein-tyrosine phosphatase 1 (Ptpmt1, Q9D622); Glycerol-3-phosphate acyltransferase; Cardiolipin synthase

Genes in the diagram
Gpam, Crls1

Metabolites
CDP-DG(16:1(9Z)/20:4(5Z,8Z,11Z,14Z)); Coenzyme A; Cytidine monophosphate; Cytidine triphosphate; Dihydroxyacetone phosphate; Eicosadienoyl-CoA; Eicosapentaenoyl-CoA; Glycerol 3-phosphate; Hydrogen Ion; LysoPA(20:2(11Z,14Z)/0:0); NAD; NADH; PA(20:2(11Z,14Z)/20:5(5Z,8Z,11Z,14Z,17Z)); PG(16:0/16:0); Phosphate; Pyrophosphate; Water